One subsystem of v1 (niazchebuet/mazie_CH), a genome-scale metabolic model of Zea mays: 60 reactions and 69 genes (part 2 of 2).
The model file names no subsystems; reactions are grouped by the subsystem or pathway that their identifiers have in BiGG, VMH, KEGG or MetaCyc, so a group may be only a fragment of its pathway.

46. (2S)-flavan-4-ol NADP+ 4-oxidoreductase|cis-3,4-leucopelargonidin NADP+ 4-oxidoreductase
   H+ + NADPH + Naringenin => NADP + Apiforol  ( Bundle sheath cytosol)
   Genes: a1

47. (2R,3S)-catechin NADP+ 4-oxidoreductase
   H+ + NADPH + Cis-3,4-Leucopelargonidin <=> H2O + NADP + Afzelechin  ( Mesophyll cytosol)
   Genes: LOC100280098 [GRMZM2G097854] or LOC100282500 [GRMZM2G097841] or LOC100280098 [GRMZM2G097854] or LOC100191338 [GRMZM2G431504] or LOC100280098 [GRMZM2G097854] or LOC103652362 [GRMZM2G007053] or LOC100282500 [GRMZM2G097841] or LOC100191338 [GRMZM2G431504] or LOC100282500 [GRMZM2G097841] or LOC103652362 [GRMZM2G007053] or LOC100191338 [GRMZM2G431504] or LOC103652362 [GRMZM2G007053]

48. malonyl-CoA cinnamoyl-CoA malonyltransferase (cyclizing)
   3 Malonyl-CoA + Cinnamoyl-CoA => 3 CO2 + 4 CoA + Pinocembrin Chalcone  ( Bundle sheath plastid)
   Genes: GRMZM2G018724

49. flavanone lyase (decyclizing)
   Pinocembrin Chalcone => Pinocembrin  ( Bundle sheath plastid)
   Genes: LOC100276821 [GRMZM2G155329] or LOC100284018 [GRMZM2G175076] or LOC100283211 [GRMZM2G060011] or LOC100284018 [GRMZM2G175076] or LOC100275381 [GRMZM2G119186] or LOC100284018 [GRMZM2G175076] or LOC100285485 [GRMZM2G311919] or LOC100284018 [GRMZM2G175076] or LOC100276821 [chi1] or LOC100283211 [GRMZM2G060011] or LOC100275381 [GRMZM2G119186] or LOC100283211 [GRMZM2G060011] or LOC100285485 [GRMZM2G311919] or LOC100283211 [GRMZM2G060011] or LOC100276821 [chi1] or LOC100275381 [GRMZM2G119186] or LOC100285485 [GRMZM2G311919] or LOC100275381 [GRMZM2G119186] or LOC100276821 [chi1] or LOC100285485 [GRMZM2G311919] or LOC100276821 [chi1]

50. flavanone,2-oxoglutarate oxygen oxidoreductase (3-hydroxylating)
   Oxygen + Pinocembrin + 2-Ketoglutarate => CO2 + Suc + Pinobanksin  ( Bundle sheath plastid)
   Genes: LOC542712 [GRMZM2G062396] or LOC103642860 [GRMZM2G322586] or GRMZM2G159822 or LOC103642860 [GRMZM2G322586] or LOC100281145 [GRMZM2G000423] or LOC103642860 [GRMZM2G322586] or AC197699.3_FGP003 or LOC103642860 [GRMZM2G322586] or LOC103639274 [GRMZM2G117246] or LOC103642860 [GRMZM2G322586] or GRMZM2G057891 or LOC103642860 [GRMZM2G322586] or LOC103636527 [GRMZM2G058024] or LOC103642860 [GRMZM2G322586] or GRMZM2G426175 or LOC103642860 [GRMZM2G322586] or LOC100283169 [GRMZM2G060940] or LOC103642860 [GRMZM2G322586] or a2 or LOC103642860 [GRMZM2G322586] or LOC100283148 [GRMZM2G002704] or LOC103642860 [GRMZM2G322586] or LOC103655881 [GRMZM2G326114] or LOC103642860 [GRMZM2G322586] or LOC100280091 [GRMZM2G025870] or LOC103642860 [GRMZM2G322586] or LOC100502161 [GRMZM2G122280] or LOC103642860 [GRMZM2G322586] or LOC100383581 [GRMZM2G025536] or LOC103642860 [GRMZM2G322586] or LOC100280519 [GRMZM2G175343] or LOC103642860 [GRMZM2G322586] or LOC542712 [fht1] or LOC103642860 [GRMZM2G322586] or LOC100501142 [GRMZM2G050234] or LOC103642860 [GRMZM2G322586] or GRMZM2G475380 or LOC103642860 [GRMZM2G322586] or AC212219.3_FGP005 or LOC103642860 [GRMZM2G322586] or LOC100284800 [GRMZM2G099467] or LOC103642860 [GRMZM2G322586] or LOC100285776 [GRMZM2G162158] or LOC103642860 [GRMZM2G322586] or AC234528.1_FGP006 or LOC103642860 [GRMZM2G322586] or LOC103643735 [GRMZM2G341460] or GRMZM2G159822 or LOC100281145 [GRMZM2G000423] or GRMZM2G159822 or AC197699.3_FGP003 or GRMZM2G159822 or LOC103639274 [GRMZM2G117246] or GRMZM2G159822 or GRMZM2G057891 or GRMZM2G159822 or LOC103636527 [GRMZM2G058024] or GRMZM2G159822 or GRMZM2G426175 or GRMZM2G159822 or LOC100283169 [GRMZM2G060940] or GRMZM2G159822 or a2 or GRMZM2G159822 or LOC100283148 [GRMZM2G002704] or GRMZM2G159822 or LOC103655881 [GRMZM2G326114] or GRMZM2G159822 or LOC100280091 [GRMZM2G025870] or GRMZM2G159822 or LOC100502161 [GRMZM2G122280] or GRMZM2G159822 or LOC100383581 [GRMZM2G025536] or GRMZM2G159822 or LOC100280519 [GRMZM2G175343] or GRMZM2G159822 or LOC542712 [fht1] or GRMZM2G159822 or LOC100501142 [GRMZM2G050234] or GRMZM2G159822 or GRMZM2G475380 or GRMZM2G159822 or AC212219.3_FGP005 or GRMZM2G159822 or LOC100284800 [GRMZM2G099467] or GRMZM2G159822 or LOC100285776 [GRMZM2G162158] or GRMZM2G159822 or AC234528.1_FGP006 or GRMZM2G159822 or LOC103643735 [GRMZM2G341460] or LOC100281145 [GRMZM2G000423] or AC197699.3_FGP003 or LOC100281145 [GRMZM2G000423] or LOC103639274 [GRMZM2G117246] or LOC100281145 [GRMZM2G000423] or GRMZM2G057891 or LOC100281145 [GRMZM2G000423] or LOC103636527 [GRMZM2G058024] or LOC100281145 [GRMZM2G000423] or GRMZM2G426175 or LOC100281145 [GRMZM2G000423] or LOC100283169 [GRMZM2G060940] or LOC100281145 [GRMZM2G000423] or a2 or LOC100281145 [GRMZM2G000423] or LOC100283148 [GRMZM2G002704] or LOC100281145 [GRMZM2G000423] or LOC103655881 [GRMZM2G326114] or LOC100281145 [GRMZM2G000423] or LOC100280091 [GRMZM2G025870] or LOC100281145 [GRMZM2G000423] or LOC100502161 [GRMZM2G122280] or LOC100281145 [GRMZM2G000423] or LOC100383581 [GRMZM2G025536] or LOC100281145 [GRMZM2G000423] or LOC100280519 [GRMZM2G175343] or LOC100281145 [GRMZM2G000423] or LOC542712 [fht1] or LOC100281145 [GRMZM2G000423] or LOC100501142 [GRMZM2G050234] or LOC100281145 [GRMZM2G000423] or GRMZM2G475380 or LOC100281145 [GRMZM2G000423] or AC212219.3_FGP005 or LOC100281145 [GRMZM2G000423] or LOC100284800 [GRMZM2G099467] or LOC100281145 [GRMZM2G000423] or LOC100285776 [GRMZM2G162158] or LOC100281145 [GRMZM2G000423] or AC234528.1_FGP006 or LOC100281145 [GRMZM2G000423] or LOC103643735 [GRMZM2G341460] or AC197699.3_FGP003 or LOC103639274 [GRMZM2G117246] or AC197699.3_FGP003 or GRMZM2G057891 or AC197699.3_FGP003 or LOC103636527 [GRMZM2G058024] or AC197699.3_FGP003 or GRMZM2G426175 or AC197699.3_FGP003 or LOC100283169 [GRMZM2G060940] or AC197699.3_FGP003 or a2 or AC197699.3_FGP003 or LOC100283148 [GRMZM2G002704] or AC197699.3_FGP003 or LOC103655881 [GRMZM2G326114] or AC197699.3_FGP003 or LOC100280091 [GRMZM2G025870] or AC197699.3_FGP003 or LOC100502161 [GRMZM2G122280] or AC197699.3_FGP003 or LOC100383581 [GRMZM2G025536] or AC197699.3_FGP003 or LOC100280519 [GRMZM2G175343] or AC197699.3_FGP003 or LOC542712 [fht1] or AC197699.3_FGP003 or LOC100501142 [GRMZM2G050234] or AC197699.3_FGP003 or GRMZM2G475380 or AC197699.3_FGP003 or AC212219.3_FGP005 or AC197699.3_FGP003 or LOC100284800 [GRMZM2G099467] or AC197699.3_FGP003 or LOC100285776 [GRMZM2G162158] or AC197699.3_FGP003 or AC234528.1_FGP006 or AC197699.3_FGP003 or LOC103643735 [GRMZM2G341460] or LOC103639274 [GRMZM2G117246] or GRMZM2G057891 or LOC103639274 [GRMZM2G117246] or LOC103636527 [GRMZM2G058024] or LOC103639274 [GRMZM2G117246] or GRMZM2G426175 or LOC103639274 [GRMZM2G117246] or LOC100283169 [GRMZM2G060940] or LOC103639274 [GRMZM2G117246] or a2 or LOC103639274 [GRMZM2G117246] or LOC100283148 [GRMZM2G002704] or LOC103639274 [GRMZM2G117246] or LOC103655881 [GRMZM2G326114] or LOC103639274 [GRMZM2G117246] or LOC100280091 [GRMZM2G025870] or LOC103639274 [GRMZM2G117246] or LOC100502161 [GRMZM2G122280] or LOC103639274 [GRMZM2G117246] or LOC100383581 [GRMZM2G025536] or LOC103639274 [GRMZM2G117246] or LOC100280519 [GRMZM2G175343] or LOC103639274 [GRMZM2G117246] or LOC542712 [fht1] or LOC103639274 [GRMZM2G117246] or LOC100501142 [GRMZM2G050234] or LOC103639274 [GRMZM2G117246] or GRMZM2G475380 or LOC103639274 [GRMZM2G117246] or AC212219.3_FGP005 or LOC103639274 [GRMZM2G117246] or LOC100284800 [GRMZM2G099467] or LOC103639274 [GRMZM2G117246] or LOC100285776 [GRMZM2G162158] or LOC103639274 [GRMZM2G117246] or AC234528.1_FGP006 or LOC103639274 [GRMZM2G117246] or LOC103643735 [GRMZM2G341460] or GRMZM2G057891 or LOC103636527 [GRMZM2G058024] or GRMZM2G057891 or GRMZM2G426175 or GRMZM2G057891 or LOC100283169 [GRMZM2G060940] or GRMZM2G057891 or a2 or GRMZM2G057891 or LOC100283148 [GRMZM2G002704] or GRMZM2G057891 or LOC103655881 [GRMZM2G326114] or GRMZM2G057891 or LOC100280091 [GRMZM2G025870] or GRMZM2G057891 or LOC100502161 [GRMZM2G122280] or GRMZM2G057891 or LOC100383581 [GRMZM2G025536] or GRMZM2G057891 or LOC100280519 [GRMZM2G175343] or GRMZM2G057891 or LOC542712 [fht1] or GRMZM2G057891 or LOC100501142 [GRMZM2G050234] or GRMZM2G057891 or GRMZM2G475380 or GRMZM2G057891 or AC212219.3_FGP005 or GRMZM2G057891 or LOC100284800 [GRMZM2G099467] or GRMZM2G057891 or LOC100285776 [GRMZM2G162158] or GRMZM2G057891 or AC234528.1_FGP006 or GRMZM2G057891 or LOC103643735 [GRMZM2G341460] or LOC103636527 [GRMZM2G058024] or GRMZM2G426175 or LOC103636527 [GRMZM2G058024] or LOC100283169 [GRMZM2G060940] or LOC103636527 [GRMZM2G058024] or a2 or LOC103636527 [GRMZM2G058024] or LOC100283148 [GRMZM2G002704] or LOC103636527 [GRMZM2G058024] or LOC103655881 [GRMZM2G326114] or LOC103636527 [GRMZM2G058024] or LOC100280091 [GRMZM2G025870] or LOC103636527 [GRMZM2G058024] or LOC100502161 [GRMZM2G122280] or LOC103636527 [GRMZM2G058024] or LOC100383581 [GRMZM2G025536] or LOC103636527 [GRMZM2G058024] or LOC100280519 [GRMZM2G175343] or LOC103636527 [GRMZM2G058024] or LOC542712 [fht1] or LOC103636527 [GRMZM2G058024] or LOC100501142 [GRMZM2G050234] or LOC103636527 [GRMZM2G058024] or GRMZM2G475380 or LOC103636527 [GRMZM2G058024] or AC212219.3_FGP005 or LOC103636527 [GRMZM2G058024] or LOC100284800 [GRMZM2G099467] or LOC103636527 [GRMZM2G058024] or LOC100285776 [GRMZM2G162158] or LOC103636527 [GRMZM2G058024] or AC234528.1_FGP006 or LOC103636527 [GRMZM2G058024] or LOC103643735 [GRMZM2G341460] or GRMZM2G426175 or LOC100283169 [GRMZM2G060940] or GRMZM2G426175 or a2 or GRMZM2G426175 or LOC100283148 [GRMZM2G002704] or GRMZM2G426175 or LOC103655881 [GRMZM2G326114] or GRMZM2G426175 or LOC100280091 [GRMZM2G025870] or GRMZM2G426175 or LOC100502161 [GRMZM2G122280] or GRMZM2G426175 or LOC100383581 [GRMZM2G025536] or GRMZM2G426175 or LOC100280519 [GRMZM2G175343] or GRMZM2G426175 or LOC542712 [fht1] or GRMZM2G426175 or LOC100501142 [GRMZM2G050234] or GRMZM2G426175 or GRMZM2G475380 or GRMZM2G426175 or AC212219.3_FGP005 or GRMZM2G426175 or LOC100284800 [GRMZM2G099467] or GRMZM2G426175 or LOC100285776 [GRMZM2G162158] or GRMZM2G426175 or AC234528.1_FGP006 or GRMZM2G426175 or LOC103643735 [GRMZM2G341460] or LOC100283169 [GRMZM2G060940] or a2 or LOC100283169 [GRMZM2G060940] or LOC100283148 [GRMZM2G002704] or LOC100283169 [GRMZM2G060940] or LOC103655881 [GRMZM2G326114] or LOC100283169 [GRMZM2G060940] or LOC100280091 [GRMZM2G025870] or LOC100283169 [GRMZM2G060940] or LOC100502161 [GRMZM2G122280] or LOC100283169 [GRMZM2G060940] or LOC100383581 [GRMZM2G025536] or LOC100283169 [GRMZM2G060940] or LOC100280519 [GRMZM2G175343] or LOC100283169 [GRMZM2G060940] or LOC542712 [fht1] or LOC100283169 [GRMZM2G060940] or LOC100501142 [GRMZM2G050234] or LOC100283169 [GRMZM2G060940] or GRMZM2G475380 or LOC100283169 [GRMZM2G060940] or AC212219.3_FGP005 or LOC100283169 [GRMZM2G060940] or LOC100284800 [GRMZM2G099467] or LOC100283169 [GRMZM2G060940] or LOC100285776 [GRMZM2G162158] or LOC100283169 [GRMZM2G060940] or AC234528.1_FGP006 or LOC100283169 [GRMZM2G060940] or LOC103643735 [GRMZM2G341460] or a2 or LOC100283148 [GRMZM2G002704] or a2 or LOC103655881 [GRMZM2G326114] or a2 or LOC100280091 [GRMZM2G025870] or a2 or LOC100502161 [GRMZM2G122280] or a2 or LOC100383581 [GRMZM2G025536] or a2 or LOC100280519 [GRMZM2G175343] or a2 or LOC542712 [fht1] or a2 or LOC100501142 [GRMZM2G050234] or a2 or GRMZM2G475380 or a2 or AC212219.3_FGP005 or a2 or LOC100284800 [GRMZM2G099467] or a2 or LOC100285776 [GRMZM2G162158] or a2 or AC234528.1_FGP006 or a2 or LOC103643735 [GRMZM2G341460] or LOC100283148 [GRMZM2G002704] or LOC103655881 [GRMZM2G326114] or LOC100283148 [GRMZM2G002704] or LOC100280091 [GRMZM2G025870] or LOC100283148 [GRMZM2G002704] or LOC100502161 [GRMZM2G122280] or LOC100283148 [GRMZM2G002704] or LOC100383581 [GRMZM2G025536] or LOC100283148 [GRMZM2G002704] or LOC100280519 [GRMZM2G175343] or LOC100283148 [GRMZM2G002704] or LOC542712 [fht1] or LOC100283148 [GRMZM2G002704] or LOC100501142 [GRMZM2G050234] or LOC100283148 [GRMZM2G002704] or GRMZM2G475380 or LOC100283148 [GRMZM2G002704] or AC212219.3_FGP005 or LOC100283148 [GRMZM2G002704] or LOC100284800 [GRMZM2G099467] or LOC100283148 [GRMZM2G002704] or LOC100285776 [GRMZM2G162158] or LOC100283148 [GRMZM2G002704] or AC234528.1_FGP006 or LOC100283148 [GRMZM2G002704] or LOC103643735 [GRMZM2G341460] or LOC103655881 [GRMZM2G326114] or LOC100280091 [GRMZM2G025870] or LOC103655881 [GRMZM2G326114] or LOC100502161 [GRMZM2G122280] or LOC103655881 [GRMZM2G326114] or LOC100383581 [GRMZM2G025536] or LOC103655881 [GRMZM2G326114] or LOC100280519 [GRMZM2G175343] or LOC103655881 [GRMZM2G326114] or LOC542712 [fht1] or LOC103655881 [GRMZM2G326114] or LOC100501142 [GRMZM2G050234] or LOC103655881 [GRMZM2G326114] or GRMZM2G475380 or LOC103655881 [GRMZM2G326114] or AC212219.3_FGP005 or LOC103655881 [GRMZM2G326114] or LOC100284800 [GRMZM2G099467] or LOC103655881 [GRMZM2G326114] or LOC100285776 [GRMZM2G162158] or LOC103655881 [GRMZM2G326114] or AC234528.1_FGP006 or LOC103655881 [GRMZM2G326114] or LOC103643735 [GRMZM2G341460] or LOC100280091 [GRMZM2G025870] or LOC100502161 [GRMZM2G122280] or LOC100280091 [GRMZM2G025870] or LOC100383581 [GRMZM2G025536] or LOC100280091 [GRMZM2G025870] or LOC100280519 [GRMZM2G175343] or LOC100280091 [GRMZM2G025870] or LOC542712 [fht1] or LOC100280091 [GRMZM2G025870] or LOC100501142 [GRMZM2G050234] or LOC100280091 [GRMZM2G025870] or GRMZM2G475380 or LOC100280091 [GRMZM2G025870] or AC212219.3_FGP005 or LOC100280091 [GRMZM2G025870] or LOC100284800 [GRMZM2G099467] or LOC100280091 [GRMZM2G025870] or LOC100285776 [GRMZM2G162158] or LOC100280091 [GRMZM2G025870] or AC234528.1_FGP006 or LOC100280091 [GRMZM2G025870] or LOC103643735 [GRMZM2G341460] or LOC100502161 [GRMZM2G122280] or LOC100383581 [GRMZM2G025536] or LOC100502161 [GRMZM2G122280] or LOC100280519 [GRMZM2G175343] or LOC100502161 [GRMZM2G122280] or LOC542712 [fht1] or LOC100502161 [GRMZM2G122280] or LOC100501142 [GRMZM2G050234] or LOC100502161 [GRMZM2G122280] or GRMZM2G475380 or LOC100502161 [GRMZM2G122280] or AC212219.3_FGP005 or LOC100502161 [GRMZM2G122280] or LOC100284800 [GRMZM2G099467] or LOC100502161 [GRMZM2G122280] or LOC100285776 [GRMZM2G162158] or LOC100502161 [GRMZM2G122280] or AC234528.1_FGP006 or LOC100502161 [GRMZM2G122280] or LOC103643735 [GRMZM2G341460] or LOC100383581 [GRMZM2G025536] or LOC100280519 [GRMZM2G175343] or LOC100383581 [GRMZM2G025536] or LOC542712 [fht1] or LOC100383581 [GRMZM2G025536] or LOC100501142 [GRMZM2G050234] or LOC100383581 [GRMZM2G025536] or GRMZM2G475380 or LOC100383581 [GRMZM2G025536] or AC212219.3_FGP005 or LOC100383581 [GRMZM2G025536] or LOC100284800 [GRMZM2G099467] or LOC100383581 [GRMZM2G025536] or LOC100285776 [GRMZM2G162158] or LOC100383581 [GRMZM2G025536] or AC234528.1_FGP006 or LOC100383581 [GRMZM2G025536] or LOC103643735 [GRMZM2G341460] or LOC100280519 [GRMZM2G175343] or LOC542712 [fht1] or LOC100280519 [GRMZM2G175343] or LOC100501142 [GRMZM2G050234] or LOC100280519 [GRMZM2G175343] or GRMZM2G475380 or LOC100280519 [GRMZM2G175343] or AC212219.3_FGP005 or LOC100280519 [GRMZM2G175343] or LOC100284800 [GRMZM2G099467] or LOC100280519 [GRMZM2G175343] or LOC100285776 [GRMZM2G162158] or LOC100280519 [GRMZM2G175343] or AC234528.1_FGP006 or LOC100280519 [GRMZM2G175343] or LOC103643735 [GRMZM2G341460] or LOC542712 [fht1] or LOC100501142 [GRMZM2G050234] or LOC542712 [fht1] or GRMZM2G475380 or LOC542712 [fht1] or AC212219.3_FGP005 or LOC542712 [fht1] or LOC100284800 [GRMZM2G099467] or LOC542712 [fht1] or LOC100285776 [GRMZM2G162158] or LOC542712 [fht1] or AC234528.1_FGP006 or LOC542712 [fht1] or LOC103643735 [GRMZM2G341460] or LOC100501142 [GRMZM2G050234] or GRMZM2G475380 or LOC100501142 [GRMZM2G050234] or AC212219.3_FGP005 or LOC100501142 [GRMZM2G050234] or LOC100284800 [GRMZM2G099467] or LOC100501142 [GRMZM2G050234] or LOC100285776 [GRMZM2G162158] or LOC100501142 [GRMZM2G050234] or AC234528.1_FGP006 or LOC100501142 [GRMZM2G050234] or LOC103643735 [GRMZM2G341460] or GRMZM2G475380 or AC212219.3_FGP005 or GRMZM2G475380 or LOC100284800 [GRMZM2G099467] or GRMZM2G475380 or LOC100285776 [GRMZM2G162158] or GRMZM2G475380 or AC234528.1_FGP006 or GRMZM2G475380 or LOC103643735 [GRMZM2G341460] or AC212219.3_FGP005 or LOC100284800 [GRMZM2G099467] or AC212219.3_FGP005 or LOC100285776 [GRMZM2G162158] or AC212219.3_FGP005 or AC234528.1_FGP006 or AC212219.3_FGP005 or LOC103643735 [GRMZM2G341460] or LOC100284800 [GRMZM2G099467] or LOC100285776 [GRMZM2G162158] or LOC100284800 [GRMZM2G099467] or AC234528.1_FGP006 or LOC100284800 [GRMZM2G099467] or LOC103643735 [GRMZM2G341460] or LOC100285776 [GRMZM2G162158] or AC234528.1_FGP006 or LOC100285776 [GRMZM2G162158] or LOC103643735 [GRMZM2G341460] or AC234528.1_FGP006 or LOC103643735 [GRMZM2G341460]

51. malonyl-CoA cinnamoyl-CoA malonyltransferase (cyclizing)
   3 Malonyl-CoA + Cinnamoyl-CoA => 3 CO2 + 4 CoA + Pinocembrin Chalcone  ( Mesophyll plastid)
   Genes: GRMZM2G018724

52. flavanone lyase (decyclizing)
   Pinocembrin Chalcone => Pinocembrin  ( Mesophyll plastid)
   Genes: LOC100276821 [GRMZM2G155329] or LOC100284018 [GRMZM2G175076] or LOC100283211 [GRMZM2G060011] or LOC100284018 [GRMZM2G175076] or LOC100275381 [GRMZM2G119186] or LOC100284018 [GRMZM2G175076] or LOC100285485 [GRMZM2G311919] or LOC100284018 [GRMZM2G175076] or LOC100276821 [chi1] or LOC100283211 [GRMZM2G060011] or LOC100275381 [GRMZM2G119186] or LOC100283211 [GRMZM2G060011] or LOC100285485 [GRMZM2G311919] or LOC100283211 [GRMZM2G060011] or LOC100276821 [chi1] or LOC100275381 [GRMZM2G119186] or LOC100285485 [GRMZM2G311919] or LOC100275381 [GRMZM2G119186] or LOC100276821 [chi1] or LOC100285485 [GRMZM2G311919] or LOC100276821 [chi1]

53. flavanone,2-oxoglutarate oxygen oxidoreductase (3-hydroxylating)
   Oxygen + Pinocembrin + 2-Ketoglutarate => CO2 + Suc + Pinobanksin  ( Mesophyll plastid)
   Genes: LOC542712 [GRMZM2G062396] or LOC103642860 [GRMZM2G322586] or GRMZM2G159822 or LOC103642860 [GRMZM2G322586] or LOC100281145 [GRMZM2G000423] or LOC103642860 [GRMZM2G322586] or AC197699.3_FGP003 or LOC103642860 [GRMZM2G322586] or LOC103639274 [GRMZM2G117246] or LOC103642860 [GRMZM2G322586] or GRMZM2G057891 or LOC103642860 [GRMZM2G322586] or LOC103636527 [GRMZM2G058024] or LOC103642860 [GRMZM2G322586] or GRMZM2G426175 or LOC103642860 [GRMZM2G322586] or LOC100283169 [GRMZM2G060940] or LOC103642860 [GRMZM2G322586] or a2 or LOC103642860 [GRMZM2G322586] or LOC100283148 [GRMZM2G002704] or LOC103642860 [GRMZM2G322586] or LOC103655881 [GRMZM2G326114] or LOC103642860 [GRMZM2G322586] or LOC100280091 [GRMZM2G025870] or LOC103642860 [GRMZM2G322586] or LOC100502161 [GRMZM2G122280] or LOC103642860 [GRMZM2G322586] or LOC100383581 [GRMZM2G025536] or LOC103642860 [GRMZM2G322586] or LOC100280519 [GRMZM2G175343] or LOC103642860 [GRMZM2G322586] or LOC542712 [fht1] or LOC103642860 [GRMZM2G322586] or LOC100501142 [GRMZM2G050234] or LOC103642860 [GRMZM2G322586] or GRMZM2G475380 or LOC103642860 [GRMZM2G322586] or AC212219.3_FGP005 or LOC103642860 [GRMZM2G322586] or LOC100284800 [GRMZM2G099467] or LOC103642860 [GRMZM2G322586] or LOC100285776 [GRMZM2G162158] or LOC103642860 [GRMZM2G322586] or AC234528.1_FGP006 or LOC103642860 [GRMZM2G322586] or LOC103643735 [GRMZM2G341460] or GRMZM2G159822 or LOC100281145 [GRMZM2G000423] or GRMZM2G159822 or AC197699.3_FGP003 or GRMZM2G159822 or LOC103639274 [GRMZM2G117246] or GRMZM2G159822 or GRMZM2G057891 or GRMZM2G159822 or LOC103636527 [GRMZM2G058024] or GRMZM2G159822 or GRMZM2G426175 or GRMZM2G159822 or LOC100283169 [GRMZM2G060940] or GRMZM2G159822 or a2 or GRMZM2G159822 or LOC100283148 [GRMZM2G002704] or GRMZM2G159822 or LOC103655881 [GRMZM2G326114] or GRMZM2G159822 or LOC100280091 [GRMZM2G025870] or GRMZM2G159822 or LOC100502161 [GRMZM2G122280] or GRMZM2G159822 or LOC100383581 [GRMZM2G025536] or GRMZM2G159822 or LOC100280519 [GRMZM2G175343] or GRMZM2G159822 or LOC542712 [fht1] or GRMZM2G159822 or LOC100501142 [GRMZM2G050234] or GRMZM2G159822 or GRMZM2G475380 or GRMZM2G159822 or AC212219.3_FGP005 or GRMZM2G159822 or LOC100284800 [GRMZM2G099467] or GRMZM2G159822 or LOC100285776 [GRMZM2G162158] or GRMZM2G159822 or AC234528.1_FGP006 or GRMZM2G159822 or LOC103643735 [GRMZM2G341460] or LOC100281145 [GRMZM2G000423] or AC197699.3_FGP003 or LOC100281145 [GRMZM2G000423] or LOC103639274 [GRMZM2G117246] or LOC100281145 [GRMZM2G000423] or GRMZM2G057891 or LOC100281145 [GRMZM2G000423] or LOC103636527 [GRMZM2G058024] or LOC100281145 [GRMZM2G000423] or GRMZM2G426175 or LOC100281145 [GRMZM2G000423] or LOC100283169 [GRMZM2G060940] or LOC100281145 [GRMZM2G000423] or a2 or LOC100281145 [GRMZM2G000423] or LOC100283148 [GRMZM2G002704] or LOC100281145 [GRMZM2G000423] or LOC103655881 [GRMZM2G326114] or LOC100281145 [GRMZM2G000423] or LOC100280091 [GRMZM2G025870] or LOC100281145 [GRMZM2G000423] or LOC100502161 [GRMZM2G122280] or LOC100281145 [GRMZM2G000423] or LOC100383581 [GRMZM2G025536] or LOC100281145 [GRMZM2G000423] or LOC100280519 [GRMZM2G175343] or LOC100281145 [GRMZM2G000423] or LOC542712 [fht1] or LOC100281145 [GRMZM2G000423] or LOC100501142 [GRMZM2G050234] or LOC100281145 [GRMZM2G000423] or GRMZM2G475380 or LOC100281145 [GRMZM2G000423] or AC212219.3_FGP005 or LOC100281145 [GRMZM2G000423] or LOC100284800 [GRMZM2G099467] or LOC100281145 [GRMZM2G000423] or LOC100285776 [GRMZM2G162158] or LOC100281145 [GRMZM2G000423] or AC234528.1_FGP006 or LOC100281145 [GRMZM2G000423] or LOC103643735 [GRMZM2G341460] or AC197699.3_FGP003 or LOC103639274 [GRMZM2G117246] or AC197699.3_FGP003 or GRMZM2G057891 or AC197699.3_FGP003 or LOC103636527 [GRMZM2G058024] or AC197699.3_FGP003 or GRMZM2G426175 or AC197699.3_FGP003 or LOC100283169 [GRMZM2G060940] or AC197699.3_FGP003 or a2 or AC197699.3_FGP003 or LOC100283148 [GRMZM2G002704] or AC197699.3_FGP003 or LOC103655881 [GRMZM2G326114] or AC197699.3_FGP003 or LOC100280091 [GRMZM2G025870] or AC197699.3_FGP003 or LOC100502161 [GRMZM2G122280] or AC197699.3_FGP003 or LOC100383581 [GRMZM2G025536] or AC197699.3_FGP003 or LOC100280519 [GRMZM2G175343] or AC197699.3_FGP003 or LOC542712 [fht1] or AC197699.3_FGP003 or LOC100501142 [GRMZM2G050234] or AC197699.3_FGP003 or GRMZM2G475380 or AC197699.3_FGP003 or AC212219.3_FGP005 or AC197699.3_FGP003 or LOC100284800 [GRMZM2G099467] or AC197699.3_FGP003 or LOC100285776 [GRMZM2G162158] or AC197699.3_FGP003 or AC234528.1_FGP006 or AC197699.3_FGP003 or LOC103643735 [GRMZM2G341460] or LOC103639274 [GRMZM2G117246] or GRMZM2G057891 or LOC103639274 [GRMZM2G117246] or LOC103636527 [GRMZM2G058024] or LOC103639274 [GRMZM2G117246] or GRMZM2G426175 or LOC103639274 [GRMZM2G117246] or LOC100283169 [GRMZM2G060940] or LOC103639274 [GRMZM2G117246] or a2 or LOC103639274 [GRMZM2G117246] or LOC100283148 [GRMZM2G002704] or LOC103639274 [GRMZM2G117246] or LOC103655881 [GRMZM2G326114] or LOC103639274 [GRMZM2G117246] or LOC100280091 [GRMZM2G025870] or LOC103639274 [GRMZM2G117246] or LOC100502161 [GRMZM2G122280] or LOC103639274 [GRMZM2G117246] or LOC100383581 [GRMZM2G025536] or LOC103639274 [GRMZM2G117246] or LOC100280519 [GRMZM2G175343] or LOC103639274 [GRMZM2G117246] or LOC542712 [fht1] or LOC103639274 [GRMZM2G117246] or LOC100501142 [GRMZM2G050234] or LOC103639274 [GRMZM2G117246] or GRMZM2G475380 or LOC103639274 [GRMZM2G117246] or AC212219.3_FGP005 or LOC103639274 [GRMZM2G117246] or LOC100284800 [GRMZM2G099467] or LOC103639274 [GRMZM2G117246] or LOC100285776 [GRMZM2G162158] or LOC103639274 [GRMZM2G117246] or AC234528.1_FGP006 or LOC103639274 [GRMZM2G117246] or LOC103643735 [GRMZM2G341460] or GRMZM2G057891 or LOC103636527 [GRMZM2G058024] or GRMZM2G057891 or GRMZM2G426175 or GRMZM2G057891 or LOC100283169 [GRMZM2G060940] or GRMZM2G057891 or a2 or GRMZM2G057891 or LOC100283148 [GRMZM2G002704] or GRMZM2G057891 or LOC103655881 [GRMZM2G326114] or GRMZM2G057891 or LOC100280091 [GRMZM2G025870] or GRMZM2G057891 or LOC100502161 [GRMZM2G122280] or GRMZM2G057891 or LOC100383581 [GRMZM2G025536] or GRMZM2G057891 or LOC100280519 [GRMZM2G175343] or GRMZM2G057891 or LOC542712 [fht1] or GRMZM2G057891 or LOC100501142 [GRMZM2G050234] or GRMZM2G057891 or GRMZM2G475380 or GRMZM2G057891 or AC212219.3_FGP005 or GRMZM2G057891 or LOC100284800 [GRMZM2G099467] or GRMZM2G057891 or LOC100285776 [GRMZM2G162158] or GRMZM2G057891 or AC234528.1_FGP006 or GRMZM2G057891 or LOC103643735 [GRMZM2G341460] or LOC103636527 [GRMZM2G058024] or GRMZM2G426175 or LOC103636527 [GRMZM2G058024] or LOC100283169 [GRMZM2G060940] or LOC103636527 [GRMZM2G058024] or a2 or LOC103636527 [GRMZM2G058024] or LOC100283148 [GRMZM2G002704] or LOC103636527 [GRMZM2G058024] or LOC103655881 [GRMZM2G326114] or LOC103636527 [GRMZM2G058024] or LOC100280091 [GRMZM2G025870] or LOC103636527 [GRMZM2G058024] or LOC100502161 [GRMZM2G122280] or LOC103636527 [GRMZM2G058024] or LOC100383581 [GRMZM2G025536] or LOC103636527 [GRMZM2G058024] or LOC100280519 [GRMZM2G175343] or LOC103636527 [GRMZM2G058024] or LOC542712 [fht1] or LOC103636527 [GRMZM2G058024] or LOC100501142 [GRMZM2G050234] or LOC103636527 [GRMZM2G058024] or GRMZM2G475380 or LOC103636527 [GRMZM2G058024] or AC212219.3_FGP005 or LOC103636527 [GRMZM2G058024] or LOC100284800 [GRMZM2G099467] or LOC103636527 [GRMZM2G058024] or LOC100285776 [GRMZM2G162158] or LOC103636527 [GRMZM2G058024] or AC234528.1_FGP006 or LOC103636527 [GRMZM2G058024] or LOC103643735 [GRMZM2G341460] or GRMZM2G426175 or LOC100283169 [GRMZM2G060940] or GRMZM2G426175 or a2 or GRMZM2G426175 or LOC100283148 [GRMZM2G002704] or GRMZM2G426175 or LOC103655881 [GRMZM2G326114] or GRMZM2G426175 or LOC100280091 [GRMZM2G025870] or GRMZM2G426175 or LOC100502161 [GRMZM2G122280] or GRMZM2G426175 or LOC100383581 [GRMZM2G025536] or GRMZM2G426175 or LOC100280519 [GRMZM2G175343] or GRMZM2G426175 or LOC542712 [fht1] or GRMZM2G426175 or LOC100501142 [GRMZM2G050234] or GRMZM2G426175 or GRMZM2G475380 or GRMZM2G426175 or AC212219.3_FGP005 or GRMZM2G426175 or LOC100284800 [GRMZM2G099467] or GRMZM2G426175 or LOC100285776 [GRMZM2G162158] or GRMZM2G426175 or AC234528.1_FGP006 or GRMZM2G426175 or LOC103643735 [GRMZM2G341460] or LOC100283169 [GRMZM2G060940] or a2 or LOC100283169 [GRMZM2G060940] or LOC100283148 [GRMZM2G002704] or LOC100283169 [GRMZM2G060940] or LOC103655881 [GRMZM2G326114] or LOC100283169 [GRMZM2G060940] or LOC100280091 [GRMZM2G025870] or LOC100283169 [GRMZM2G060940] or LOC100502161 [GRMZM2G122280] or LOC100283169 [GRMZM2G060940] or LOC100383581 [GRMZM2G025536] or LOC100283169 [GRMZM2G060940] or LOC100280519 [GRMZM2G175343] or LOC100283169 [GRMZM2G060940] or LOC542712 [fht1] or LOC100283169 [GRMZM2G060940] or LOC100501142 [GRMZM2G050234] or LOC100283169 [GRMZM2G060940] or GRMZM2G475380 or LOC100283169 [GRMZM2G060940] or AC212219.3_FGP005 or LOC100283169 [GRMZM2G060940] or LOC100284800 [GRMZM2G099467] or LOC100283169 [GRMZM2G060940] or LOC100285776 [GRMZM2G162158] or LOC100283169 [GRMZM2G060940] or AC234528.1_FGP006 or LOC100283169 [GRMZM2G060940] or LOC103643735 [GRMZM2G341460] or a2 or LOC100283148 [GRMZM2G002704] or a2 or LOC103655881 [GRMZM2G326114] or a2 or LOC100280091 [GRMZM2G025870] or a2 or LOC100502161 [GRMZM2G122280] or a2 or LOC100383581 [GRMZM2G025536] or a2 or LOC100280519 [GRMZM2G175343] or a2 or LOC542712 [fht1] or a2 or LOC100501142 [GRMZM2G050234] or a2 or GRMZM2G475380 or a2 or AC212219.3_FGP005 or a2 or LOC100284800 [GRMZM2G099467] or a2 or LOC100285776 [GRMZM2G162158] or a2 or AC234528.1_FGP006 or a2 or LOC103643735 [GRMZM2G341460] or LOC100283148 [GRMZM2G002704] or LOC103655881 [GRMZM2G326114] or LOC100283148 [GRMZM2G002704] or LOC100280091 [GRMZM2G025870] or LOC100283148 [GRMZM2G002704] or LOC100502161 [GRMZM2G122280] or LOC100283148 [GRMZM2G002704] or LOC100383581 [GRMZM2G025536] or LOC100283148 [GRMZM2G002704] or LOC100280519 [GRMZM2G175343] or LOC100283148 [GRMZM2G002704] or LOC542712 [fht1] or LOC100283148 [GRMZM2G002704] or LOC100501142 [GRMZM2G050234] or LOC100283148 [GRMZM2G002704] or GRMZM2G475380 or LOC100283148 [GRMZM2G002704] or AC212219.3_FGP005 or LOC100283148 [GRMZM2G002704] or LOC100284800 [GRMZM2G099467] or LOC100283148 [GRMZM2G002704] or LOC100285776 [GRMZM2G162158] or LOC100283148 [GRMZM2G002704] or AC234528.1_FGP006 or LOC100283148 [GRMZM2G002704] or LOC103643735 [GRMZM2G341460] or LOC103655881 [GRMZM2G326114] or LOC100280091 [GRMZM2G025870] or LOC103655881 [GRMZM2G326114] or LOC100502161 [GRMZM2G122280] or LOC103655881 [GRMZM2G326114] or LOC100383581 [GRMZM2G025536] or LOC103655881 [GRMZM2G326114] or LOC100280519 [GRMZM2G175343] or LOC103655881 [GRMZM2G326114] or LOC542712 [fht1] or LOC103655881 [GRMZM2G326114] or LOC100501142 [GRMZM2G050234] or LOC103655881 [GRMZM2G326114] or GRMZM2G475380 or LOC103655881 [GRMZM2G326114] or AC212219.3_FGP005 or LOC103655881 [GRMZM2G326114] or LOC100284800 [GRMZM2G099467] or LOC103655881 [GRMZM2G326114] or LOC100285776 [GRMZM2G162158] or LOC103655881 [GRMZM2G326114] or AC234528.1_FGP006 or LOC103655881 [GRMZM2G326114] or LOC103643735 [GRMZM2G341460] or LOC100280091 [GRMZM2G025870] or LOC100502161 [GRMZM2G122280] or LOC100280091 [GRMZM2G025870] or LOC100383581 [GRMZM2G025536] or LOC100280091 [GRMZM2G025870] or LOC100280519 [GRMZM2G175343] or LOC100280091 [GRMZM2G025870] or LOC542712 [fht1] or LOC100280091 [GRMZM2G025870] or LOC100501142 [GRMZM2G050234] or LOC100280091 [GRMZM2G025870] or GRMZM2G475380 or LOC100280091 [GRMZM2G025870] or AC212219.3_FGP005 or LOC100280091 [GRMZM2G025870] or LOC100284800 [GRMZM2G099467] or LOC100280091 [GRMZM2G025870] or LOC100285776 [GRMZM2G162158] or LOC100280091 [GRMZM2G025870] or AC234528.1_FGP006 or LOC100280091 [GRMZM2G025870] or LOC103643735 [GRMZM2G341460] or LOC100502161 [GRMZM2G122280] or LOC100383581 [GRMZM2G025536] or LOC100502161 [GRMZM2G122280] or LOC100280519 [GRMZM2G175343] or LOC100502161 [GRMZM2G122280] or LOC542712 [fht1] or LOC100502161 [GRMZM2G122280] or LOC100501142 [GRMZM2G050234] or LOC100502161 [GRMZM2G122280] or GRMZM2G475380 or LOC100502161 [GRMZM2G122280] or AC212219.3_FGP005 or LOC100502161 [GRMZM2G122280] or LOC100284800 [GRMZM2G099467] or LOC100502161 [GRMZM2G122280] or LOC100285776 [GRMZM2G162158] or LOC100502161 [GRMZM2G122280] or AC234528.1_FGP006 or LOC100502161 [GRMZM2G122280] or LOC103643735 [GRMZM2G341460] or LOC100383581 [GRMZM2G025536] or LOC100280519 [GRMZM2G175343] or LOC100383581 [GRMZM2G025536] or LOC542712 [fht1] or LOC100383581 [GRMZM2G025536] or LOC100501142 [GRMZM2G050234] or LOC100383581 [GRMZM2G025536] or GRMZM2G475380 or LOC100383581 [GRMZM2G025536] or AC212219.3_FGP005 or LOC100383581 [GRMZM2G025536] or LOC100284800 [GRMZM2G099467] or LOC100383581 [GRMZM2G025536] or LOC100285776 [GRMZM2G162158] or LOC100383581 [GRMZM2G025536] or AC234528.1_FGP006 or LOC100383581 [GRMZM2G025536] or LOC103643735 [GRMZM2G341460] or LOC100280519 [GRMZM2G175343] or LOC542712 [fht1] or LOC100280519 [GRMZM2G175343] or LOC100501142 [GRMZM2G050234] or LOC100280519 [GRMZM2G175343] or GRMZM2G475380 or LOC100280519 [GRMZM2G175343] or AC212219.3_FGP005 or LOC100280519 [GRMZM2G175343] or LOC100284800 [GRMZM2G099467] or LOC100280519 [GRMZM2G175343] or LOC100285776 [GRMZM2G162158] or LOC100280519 [GRMZM2G175343] or AC234528.1_FGP006 or LOC100280519 [GRMZM2G175343] or LOC103643735 [GRMZM2G341460] or LOC542712 [fht1] or LOC100501142 [GRMZM2G050234] or LOC542712 [fht1] or GRMZM2G475380 or LOC542712 [fht1] or AC212219.3_FGP005 or LOC542712 [fht1] or LOC100284800 [GRMZM2G099467] or LOC542712 [fht1] or LOC100285776 [GRMZM2G162158] or LOC542712 [fht1] or AC234528.1_FGP006 or LOC542712 [fht1] or LOC103643735 [GRMZM2G341460] or LOC100501142 [GRMZM2G050234] or GRMZM2G475380 or LOC100501142 [GRMZM2G050234] or AC212219.3_FGP005 or LOC100501142 [GRMZM2G050234] or LOC100284800 [GRMZM2G099467] or LOC100501142 [GRMZM2G050234] or LOC100285776 [GRMZM2G162158] or LOC100501142 [GRMZM2G050234] or AC234528.1_FGP006 or LOC100501142 [GRMZM2G050234] or LOC103643735 [GRMZM2G341460] or GRMZM2G475380 or AC212219.3_FGP005 or GRMZM2G475380 or LOC100284800 [GRMZM2G099467] or GRMZM2G475380 or LOC100285776 [GRMZM2G162158] or GRMZM2G475380 or AC234528.1_FGP006 or GRMZM2G475380 or LOC103643735 [GRMZM2G341460] or AC212219.3_FGP005 or LOC100284800 [GRMZM2G099467] or AC212219.3_FGP005 or LOC100285776 [GRMZM2G162158] or AC212219.3_FGP005 or AC234528.1_FGP006 or AC212219.3_FGP005 or LOC103643735 [GRMZM2G341460] or LOC100284800 [GRMZM2G099467] or LOC100285776 [GRMZM2G162158] or LOC100284800 [GRMZM2G099467] or AC234528.1_FGP006 or LOC100284800 [GRMZM2G099467] or LOC103643735 [GRMZM2G341460] or LOC100285776 [GRMZM2G162158] or AC234528.1_FGP006 or LOC100285776 [GRMZM2G162158] or LOC103643735 [GRMZM2G341460] or AC234528.1_FGP006 or LOC103643735 [GRMZM2G341460]

54. malonyl-CoA caffeoyl-CoA malonyltransferase (cyclizing)
   3 Malonyl-CoA + Caffeoyl-CoA => 3 CO2 + 4 CoA + Eriodictyol Chalcone  ( Bundle sheath cytosol)
   Genes: LOC100284244 [GRMZM2G380650] or GRMZM2G018724

55. malonyl-CoA feruloyl-CoA malonyltransferase (cyclizing)
   3 Malonyl-CoA + Feruloyl-CoA => 3 CO2 + 4 CoA + Homoeriodictyol Chalcone  ( Bundle sheath cytosol)
   Genes: LOC100284244 [GRMZM2G380650] or GRMZM2G018724

56. flavanone lyase (decyclizing)
   Butein => Butin  ( Bundle sheath cytosol)
   Genes: LOC100276821 [GRMZM2G155329]

57. 5-deoxyleucopelargonidin NADP+ 4-oxidoreductase
   NADP + 5-Deoxyleucopelargonidin => H+ + NADPH + Garbanzol  ( Bundle sheath cytosol)
   Genes: LOC100272982 [GRMZM2G013726]

58. dihydroflavonol,2-oxoglutarate oxygen oxidoreductase
   2-Ketoglutarate + Oxygen + Pinobanksin => H2O + Suc + CO2 + Galangin  ( Bundle sheath cytosol)
   Genes: LOC103627785 [GRMZM2G069298]

59. leucocyanidin NADP+ 4-oxidoreductase
   H+ + NADPH + Taxifolin => NADP + Leucocyanidin  ( Bundle Sheath Peroxisome)
   Genes: LOC100272982 [GRMZM2G013726] or a4 or a1 or a4 or LOC100284504 [GRMZM2G152175] or a1 or LOC100284504 [GRMZM2G152175]

60. leucocyanidin,2-oxoglutarate oxygen oxidoreductase
   Oxygen + 2-Ketoglutarate + Leucocyanidin => H2O + CO2 + Suc + Taxifolin  ( Bundle Sheath Peroxisome)
   Genes: LOC100127010 [GRMZM2G345717]

Subsystem: Flavonoid biosynthesis